Bdivergens1802A (maureencarey/paradigm): Glutamate metabolism
Organism: an organism or community that the file does not name
6 reactions and 6 genes.
The model file names no subsystems; reactions are grouped by the subsystem or pathway that their identifiers have in BiGG, VMH, KEGG or MetaCyc, so a group may be only a fragment of its pathway.

1. UDP N acetylglucosamine diphosphorylase, EC 2.7.7.23
   N-Acetyl-D-glucosamine 1-phosphate + H+ + UTP → Diphosphate + UDP-N-acetyl-D-galactosamine  (cytosol)
   Genes: Bdiv_001860c-t42_1-p1

2. Glutamate synthase (NADPH), EC 1.4.1.13
   2-Oxoglutarate + L-Glutamine + H+ + NADPH → 2 L-Glutamate + NADP+  (cytosol)
   Genes: Bdiv_008290c-t42_1-p1

3. Glutamate dehydrogenase  NAD, EC 1.4.1.4, 1.4.1.3, 1.4.1.2
   L-Glutamate + H2O + NAD+ → 2-Oxoglutarate + H+ + NADH + Ammonium  (cytosol)
   Genes: Bdiv_031750-t42_1-p1

4. Glutamate dehydrogenase (NADP), EC 1.4.1.4, 1.4.1.3, 1.4.1.13
   L-Glutamate + H2O + NADP+ → 2-Oxoglutarate + H+ + NADPH + Ammonium  (cytosol)
   Genes: Bdiv_023170-t42_1-p1

5. Glutamine synthetase, EC 6.3.1.2
   ATP + L-Glutamate + Ammonium → ADP + L-Glutamine + H+ + Phosphate  (cytosol)

6. Glutamyl-tRNA(Gln) amidotransferase, EC 6.3.5.7
   ATP + L-Glutamine + L-Glutamyl-tRNA(Gln) + H2O → ADP + L-Glutaminyl-tRNA(Gln) + L-Glutamate + H+ + Phosphate  (cytosol)
   Genes: (Bdiv_007470-t42_1-p1 and Bdiv_031670c-t42_1-p1) or Bdiv_031670c-t42_1-p1

Genes: Bdiv_008290c-t42_1-p1, Bdiv_031750-t42_1-p1, Bdiv_023170-t42_1-p1, Bdiv_001860c-t42_1-p1, Bdiv_007470-t42_1-p1, Bdiv_031670c-t42_1-p1